Genome-scale model of Yarrowia lipolytica W29 (yhong075-sketch/iyali26_gem): Reactions with no subsystem
Organism: Yarrowia lipolytica
130 reactions and 57 genes.

- NAD + H2O -> AMP + NMN in the peroxisome. NAD diphosphatase (EC 3.6.1.22), encoded by YALI1_F11635g [YALI1F11635g].
- ATP + H2O + deamido-NAD(+) + L-glutamine -> AMP + diphosphate + NAD + L-glutamate in the nucleus. NAD synthase (EC 6.3.5.1), encoded by YALI1_A21156g [YALI1A21156g].
- ATP + NMN -> diphosphate + NAD in the nucleus. nicotinamide-nucleotide adenylyltransferase (EC 2.7.7.1, 2.7.7.18), encoded by COBRAProtein538 [YALI1E30400g] or YALI1_A20611g [YALI1A20611g].
- H2O + UDP -> phosphate + UMP in the Golgi apparatus. nucleoside diphosphatase (EC 3.6.1.42), encoded by YALI1_C25093g [YALI1C25093g].
- UDP + H2O <-> UMP + phosphate + H+_p+1 in the Golgi apparatus. Nucleoside-diphosphatase (UDP), Golgi apparatus (EC 3.1.3.2), encoded by COBRAProtein94 [YALI1E41893g].
- GDP + H2O -> phosphate + GMP in the Golgi apparatus. nucleoside-diphosphatase (GDP), Golgi (EC 3.6.1.42), encoded by YALI1_C25093g [YALI1C25093g].
- H2O [cytoplasm] + ATP [cytoplasm] + glutathione [cytoplasm] -> phosphate [cytoplasm] + ADP [cytoplasm] + glutathione [vacuole]. reduced glutathione via ABC system (EC 7.4.2.10), encoded by COBRAProtein601 [YALI1E30014g] or YALI1_F15961g [YALI1F15961g]. Closed in the default model.
- ADP + TRX1 -> H2O + dADP + TRX1-disulphide in the nucleus. ribonucleotide reductase (EC 1.17.4.1), encoded by YALI1_D04261g [YALI1D04261g] or YALI1_F39330g [YALI1F39330g] or YALI1_B05072g [YALI1B05072g].
- TRX1 + CDP -> H2O + TRX1-disulphide + dCDP in the nucleus. ribonucleotide reductase (EC 1.17.4.1), encoded by YALI1_D04261g [YALI1D04261g] or YALI1_F39330g [YALI1F39330g] or YALI1_B05072g [YALI1B05072g].
- TRX1 + GDP -> H2O + TRX1-disulphide + dGDP in the nucleus. ribonucleotide reductase (EC 1.17.4.1), encoded by YALI1_D04261g [YALI1D04261g] or YALI1_F39330g [YALI1F39330g] or YALI1_B05072g [YALI1B05072g].
- H2O [cytoplasm] + ATP [cytoplasm] + taurocholic acid [cytoplasm] -> phosphate [cytoplasm] + ADP [cytoplasm] + taurocholic acid [vacuole]. taurcholate via ABC system, encoded by YALI1_E17258g [YALI1E17258g]. Closed in the default model.
- 2 H2O + TDP -> 2 phosphate + H+_p+1 + thiamine in the extracellular. thiamin diphosphatase (EC 3.1.3.2), encoded by YALI1_C09285g [YALI1C09285g] or (YALI1_A12688g [YALI1A12688g] and COBRAProtein92 [YALI1E32054g] and YALI1_E38701g [YALI1E38701g] and COBRAProtein94 [YALI1E41893g] and YALI1_F30289g [YALI1F30289g] and YALI1_F33143g [YALI1F33143g]).
- ATP + UMP <-> ADP + UDP in the nucleus. UMP kinase (EC 2.7.4.14, 2.7.4.22, 2.7.4.4), encoded by YALI1_F12969g [YALI1F12969g].
- ATP + dUMP <-> ADP + dUDP in the nucleus. uridylate kinase (dUMP) (EC 2.7.4.9, 2.7.4.13, 2.7.4.14, 2.7.4.4), encoded by YALI1_F12969g [YALI1F12969g].
- H2O + ATP + 5-formyltetrahydrofolic acid -> phosphate + ADP + 10-formyl-THF in the cytoplasm. 5-formyltetrahydrofolate:10-formyltetrahydrofolate isomerase, no gene assigned.
- oxygen + S-adenosyl-L-methionine + zymosterol -> 2 H2O + S-adenosyl-L-homocysteine + ergosta-5,7,22,24(28)-tetraen-3beta-ol + H+_p+1 in the cytoplasm. cholestenol delta-isomerase, lumped reaction (EC 5.3.3.5), no gene assigned. Closed in the default model.
- H2O + oxygen + spermine + H+_p+1 -> 3-aminopropanal + hydrogen peroxide + spermidine in the cytoplasm. poylamine oxidase (EC 1.5.3.16), encoded by YALI1_B30275g [YALI1B30275g].
- acetyl-CoA + spermidine + 2 H+_p+1 -> CoA + N(1)-acetylspermidine in the cytoplasm. spermidine acetyltransferase (EC 2.3.1.57), no gene assigned.
- H2O + oxygen + N(1)-acetylspermidine -> 3-aminopropanal + hydrogen peroxide + N-acetylputrescine + H+_p+1 in the cytoplasm. polyamine oxidase, encoded by YALI1_B30275g [YALI1B30275g].
- UDP-D-glucose + ergosterol + 2 H+_p+1 -> UDP + ergosterol 3-beta-D-glucoside in the cytoplasm. UDP-glucose:ergosterol glucosyltransferase (EC 2.4.1.-, 2.4.1.173), encoded by COBRAProtein653 [YALI1D23067g].
- 3 H+_p+1 + 5'-phosphoribosyl-5-aminoimidazole -> phosphate + 4-amino-5-hydroxymethyl-2-methylpyrimidine + glycolaldehyde in the cytoplasm. 4-amino-5-hydroxymethyl-2-methylpyrimidine synthetase, no gene assigned.
- acetyl-CoA + spermine + 3 H+_p+1 -> CoA + N(1)-acetylspermine in the cytoplasm. diamine transaminase (EC 2.3.1.57), no gene assigned.
- H2O + oxygen + N(1)-acetylspermine -> 3-aminopropanal + hydrogen peroxide + N(1)-acetylspermidine in the cytoplasm. poylamine oxidase (EC 1.5.3.16), encoded by YALI1_B30275g [YALI1B30275g].
- H+_p+1 + L-2-amino-3-oxobutanoate -> CO2 + aminoacetone in the cytoplasm. L-2-amino-3-oxobutanoate decarboxylation (spontaneous) (EC 1.1.1.381), no gene assigned.
- dihydroxyacetone phosphate + 2 H+_p+1 -> phosphate + methylglyoxal in the cytoplasm. methylglyoxal synthase (EC 4.2.3.3), no gene assigned.
- H2O + pyridoxamine 5'-phosphate + H+_p+1 -> phosphate + pyridoxamine in the cytoplasm. pyridoxamine phosphatase, no gene assigned.
- ATP + pyridoxamine -> ADP + pyridoxamine 5'-phosphate in the cytoplasm. pyridoxamine kinase (EC 2.7.1.35), encoded by COBRAProtein874 [YALI1A08512g].
- H2O + 5-amino-6-(5-phosphoribitylamino)uracil + 2 H+_p+1 -> phosphate + 5-amino-6-(D-ribitylamino)uracil in the cytoplasm. pyrimidine phosphatase, no gene assigned.
- H+_p+1 + L-glycine + L-cysteine + O-acetyl-L-homoserine + ribose-5-phosphate -> pyruvate + 3 H2O + ammonium + CO2 + gamma-aminobutyrate + acetate + 4-methyl-5-(2-phosphonooxyethyl)thiazole in the cytoplasm. thiazole phosphate synthesis (ribose 5-phosphate) (EC 2.4.2.60), encoded by COBRAProtein875 [YALI1A09553g].
- H+_p+1 + L-glycine + L-cysteine + O-acetyl-L-homoserine + D-xylulose 5-phosphate -> pyruvate + 3 H2O + ammonium + CO2 + gamma-aminobutyrate + acetate + 4-methyl-5-(2-phosphonooxyethyl)thiazole in the cytoplasm. thiazole phosphate synthesis (xylulose 5-phosphate), no gene assigned.
- 2-amino-3-carboxymuconate-6-semialdehyde + H+_p+1 -> H2O + quinolinate in the cytoplasm. spontaneous 2-amino-3-carboxymuconate-6-semialdehyde to quinolinate, no gene assigned.
- ethanol + NADP(+)_C21H28N7O17P3 <-> H+_p+1 + NADPH + acetaldehyde in the cytoplasm. ALCDH nadp hi (EC 1.1.1.1), encoded by COBRAProtein119 [YALI1A15227g] or COBRAProtein122 [YALI1E09329g] or COBRAProtein123 [YALI1E21128g].
- 3-phospho-serine + hydrogen sulfide + H+_p+1 <-> L-cysteine + phosphate in the cytoplasm. CYST II (EC 2.5.1.47), encoded by COBRAProtein257 [YALI1E10364g].
- 17.05 H2O [cytoplasm] + 0.29902 L-glutamate [cytoplasm] + 0.05023 L-methionine [cytoplasm] + 0.04558 AMP [cytoplasm] + 0.00357 dAMP [cytoplasm] + 0.04558 GMP [cytoplasm] + 0.04429 CMP [cytoplasm] + 0.45457 L-alanine [cytoplasm] + 0.10443 L-glutamine [cytoplasm] + 17.05 ATP [cytoplasm] + 0.05953 UMP [cytoplasm] + 0.29476 L-aspartate [cytoplasm] + 0.28772 L-glycine [cytoplasm] + 0.02814 trehalose [cytoplasm] + 0.15922 L-arginine [cytoplasm] + 0.10076 L-asparagine [cytoplasm] + 0.00149 zymosterol [cytoplasm] + 0.18369 L-serine [cytoplasm] + 0.00654 L-cysteine [cytoplasm] + 0.00238 dCMP [cytoplasm] + 0.00238 dGMP [cytoplasm] + 0.00357 dTMP [cytoplasm] + 0.51372 glycogen [cytoplasm] + 0.06569 L-histidine [cytoplasm] + 0.19092 L-isoleucine [cytoplasm] + 0.16318 L-proline [cytoplasm] + 0.18964 L-threonine [cytoplasm] + 0.02814 L-tryptophan [cytoplasm] + 0.29367 L-leucine [cytoplasm] + 0.28356 L-lysine [cytoplasm] + 0.13267 L-phenylalanine [cytoplasm] + 0.01982 sulphate [cytoplasm] + 0.10106 L-tyrosine [cytoplasm] + 0.00069 ergosterol [cytoplasm] + 0.26216 L-valine [cytoplasm] + 1.12434 (1-3)-beta-D-glucan [cytoplasm] + 0.80045 mannan [cytoplasm] + 0.0019 phosphatidyl-L-serine [endosomal membrane] + 0.059 triglyceride [lipid particle] + 0.004777 1-phosphatidyl-1D-myo-inositol [endosomal membrane] + 0.0038 phosphatidylethanolamine [lipid particle] + 0.0057 phosphatidylcholine [lipid particle] + 0.000943 phosphatidate [lipid particle] -> 17.05 H+_p+1 [cytoplasm] + 17.05 phosphate [cytoplasm] + 17.05 ADP [cytoplasm] + biomass [cytoplasm]. newBiom, no gene assigned.
- hydrogen sulfide + H+_p+1 + L-serine <-> L-cysteine + H2O in the cytoplasm. L-Serine hydro-lyase (adding homocysteine) Glycine, serine and threonine metabolism EC:4.2.1.22, encoded by COBRAProtein253 [YALI1E11255g].
- L-cysteine [cytoplasm] -> L-cysteine [mitochondria]. L-cysteine transport, cytosol to mitochondrion (ASSUMPTION), no gene assigned.
- octanoyl-H-protein (N6-octanoyl-L-lysyl-[GcvH]) + 2 S-adenosyl-L-methionine + 2 L-cysteine + 4 NADPH -> dihydrolipoylprotein + 2 L-methionine + 2 5'-deoxyadenosine + 2 L-alanine + 4 NADP(+)_C21H28N7O17P3 in the mitochondria. lipoyl synthase, mitochondrial (LIP5, lumped sulfur and electron donors) (EC 2.8.1.8), encoded by YALI1E13472g.
- (S)-malate + NADP(+)_C21H28N7O17P3 <-> H+_p+1 + oxaloacetate + NADPH in the cytoplasm. MDHy (EC 1.1.1.37), encoded by COBRAProtein481 [YALI1E17214g].
- Dihydroxy-Acetone + phosphate <-> dihydroxyacetone phosphate + H2O + 2 H+_p+1 in the cytoplasm. Glycerone phosphate phosphohydrolase (alkaline optimum) EC:3.1.3.1 (EC 3.1.3.2), encoded by COBRAProtein94 [YALI1E41893g].
- NADH + acetaldehyde -> NAD + ethanol in the cytoplasm. alcohol dehydrogenase, (acetaldehyde to ethanol) (EC 1.1.1.1), encoded by COBRAProtein119 [YALI1A15227g] or YALI1_A16292g [YALI1A16292g] or YALI1_D33961g [YALI1D33961g] or COBRAProtein122 [YALI1E09329g] or COBRAProtein123 [YALI1E21128g].
- ethanol [cytoplasm] + hydrogen peroxide [peroxisome] -> acetaldehyde [cytoplasm] + 2 H2O [peroxisome]. Catalase A, peroxisomal (ethanol) (EC 1.11.1.6), encoded by COBRAProtein227 [YALI1E40671g].
- chorismate -> pyruvate + 4-hydroxybenzoate in the cytoplasm. chorismate pyruvate lyase (EC 4.1.3.40), no gene assigned.
- H2O + CMP -> cytosine + ribose-5-phosphate in the cytoplasm. CMP nucleosidase (EC 3.2.2.10), no gene assigned.
- uracil + ribose-5-phosphate <-> H2O + pseudouridine 5'-phosphate in the cytoplasm. yUMP synthetase (EC 5.4.99.-, 5.4.99.25), encoded by YALI1_F24171g [YALI1F24171g] or YALI1_D33465g [YALI1D33465g] or COBRAProtein679 [YALI1C17932g].
- H2O + ATP -> ammonium + ITP in the cytoplasm. ATP deamination, no gene assigned.
- H2O + dATP -> 4 H+_p+1 + ammonium + dITP in the cytoplasm. dATP deamination, no gene assigned.
- H2O + ADP -> ammonium + IDP in the cytoplasm. ADP deamination, no gene assigned.
- H2O + dADP -> 3 H+_p+1 + ammonium + dIDP in the cytoplasm. dADP deamination, no gene assigned.
- H2O + 7,8-dihydroneopterin 3'-triphosphate -> diphosphate + 7,8-dihydroneopterin 3'-phosphate in the cytoplasm. dihydroneopterin triphosphate pyrophosphatase, no gene assigned.
- ATP + D-fructose 1-phosphate -> ADP + D-fructose 1,6-bisphosphate in the cytoplasm. fructose-1-phosphate kinase (EC 2.7.1.11, 2.7.1.56), no gene assigned.
- ATP + guanosine -> GMP + ADP in the cytoplasm. guanosine kinase (EC 2.7.1.73), no gene assigned.
- 1.1348 (1-6)-beta-D-glucan [endosome] + 59.276 H2O [cytoplasm] + 0.046 AMP [cytoplasm] + 0.0036 dAMP [cytoplasm] + 0.046 GMP [cytoplasm] + 0.0447 CMP [cytoplasm] + 59.276 ATP [cytoplasm] + 0.0599 UMP [cytoplasm] + 0.4588 Ala-tRNA(Ala) [cytoplasm] + 0.0234 trehalose [cytoplasm] + 0.1607 Arg-tRNA(Arg) [cytoplasm] + 0.1017 Asn-tRNA(Asn) [cytoplasm] + 0.2975 Asp-tRNA(Asp) [cytoplasm] + 1e-06 chitin [cytoplasm] + 0.0066 Cys-tRNA(Cys) [cytoplasm] + 0.0024 dCMP [cytoplasm] + 0.0024 dGMP [cytoplasm] + 0.0036 dTMP [cytoplasm] + 0.5185 glycogen [cytoplasm] + 0.1054 Gln-tRNA(Gln) [cytoplasm] + 0.3018 Glu-tRNA(Glu) [cytoplasm] + 0.2904 Gly-tRNA(Gly) [cytoplasm] + 0.0663 His-tRNA(His) [cytoplasm] + 0.1927 Ile-tRNA(Ile) [cytoplasm] + 0.2964 Leu-tRNA(Leu) [cytoplasm] + 0.2862 Lys-tRNA(Lys) [cytoplasm] + 0.0507 Met-tRNA(Met) [cytoplasm] + 0.1339 Phe-tRNA(Phe) [cytoplasm] + 0.1647 Pro-tRNA(Pro) [cytoplasm] + 0.00099 riboflavin [cytoplasm] + 0.1854 Ser-tRNA(Ser) [cytoplasm] + 0.02 sulphate [cytoplasm] + 0.1914 Thr-tRNA(Thr) [cytoplasm] + 0.0284 Trp-tRNA(Trp) [cytoplasm] + 0.102 Tyr-tRNA(Tyr) [cytoplasm] + 0.2646 Val-tRNA(Val) [cytoplasm] + 1.1348 (1-3)-beta-D-glucan [cytoplasm] + 0.8079 mannan [cytoplasm] + lipid [cytoplasm] + 1e-06 heme a [cytoplasm] -> 59.305 H+_p+1 [cytoplasm] + 58.7 phosphate [cytoplasm] + 59.276 ADP [cytoplasm] + 0.4588 tRNA(Ala) [cytoplasm] + 0.1607 tRNA(Arg) [cytoplasm] + 0.1017 tRNA(Asn) [cytoplasm] + 0.2975 tRNA(Asp) [cytoplasm] + 0.0066 tRNA(Cys) [cytoplasm] + 0.1054 tRNA(Gln) [cytoplasm] + 0.3018 tRNA(Glu) [cytoplasm] + 0.2904 tRNA(Gly) [cytoplasm] + 0.0663 tRNA(His) [cytoplasm] + 0.1927 tRNA(Ile) [cytoplasm] + 0.2964 tRNA(Leu) [cytoplasm] + 0.2862 tRNA(Lys) [cytoplasm] + 0.0507 tRNA(Met) [cytoplasm] + 0.1339 tRNA(Phe) [cytoplasm] + 0.1647 tRNA(Pro) [cytoplasm] + 0.1854 tRNA(Ser) [cytoplasm] + 0.1914 tRNA(Thr) [cytoplasm] + 0.0284 tRNA(Trp) [cytoplasm] + 0.102 tRNA(Tyr) [cytoplasm] + 0.2646 tRNA(Val) [cytoplasm] + biomass [cytoplasm]. yeast 8 biomass pseudoreaction, no gene assigned. Closed in the default model.
- 23.09 H2O [cytoplasm] + 0.055401 AMP [cytoplasm] + 0.01007 dAMP [cytoplasm] + 0.050871 GMP [cytoplasm] + 0.05721 CMP [cytoplasm] + 23.09 ATP [cytoplasm] + 0.059363 UMP [cytoplasm] + 0.003029 zymosterol [cytoplasm] + 0.868358 chitin [cytoplasm] + 0.010436 dCMP [cytoplasm] + 0.009226 dGMP [cytoplasm] + 0.010353 dTMP [cytoplasm] + 0.02 sulphate [cytoplasm] + 0.035251 ergosterol [cytoplasm] + 0.943397 (1-3)-beta-D-glucan [cytoplasm] + 0.235849 mannan [cytoplasm] + 3.5e-05 phosphatidyl-L-serine [endosomal membrane] + 0.000234 triglyceride [lipid particle] + 7.5e-05 1-phosphatidyl-1D-myo-inositol [endosomal membrane] + 0.000237 phosphatidylethanolamine [lipid particle] + 0.000346 phosphatidylcholine [lipid particle] + 5.8e-05 phosphatidate [lipid particle] + 0.172773 Protein-incorporated L-valine_C5H11NO2 requirement (experimental B split) [cytoplasm] + 0.567939 Protein-incorporated L-alanine_C3H7NO2 requirement (experimental B split) [cytoplasm] + 0.125563 Protein-incorporated L-arginine_C6H14N4O2 requirement (experimental B split) [cytoplasm] + 0.186498 Protein-incorporated L-asparagine_C4H8N2O3 requirement (experimental B split) [cytoplasm] + 0.186531 Protein-incorporated L-aspartate_C4H7NO4 requirement (experimental B split) [cytoplasm] + 0.003632 Protein-incorporated L-cysteine_C3H7NO2S requirement (experimental B split) [cytoplasm] + 0.243866 Protein-incorporated L-glutamine_C5H10N2O3 requirement (experimental B split) [cytoplasm] + 0.243904 Protein-incorporated L-glutamate_C5H9NO4 requirement (experimental B split) [cytoplasm] + 0.509943 Protein-incorporated L-glycine_C2H5NO2 requirement (experimental B split) [cytoplasm] + 0.053881 Protein-incorporated L-histidine_C6H9N3O2 requirement (experimental B split) [cytoplasm] + 0.090566 Protein-incorporated L-isoleucine_C6H13NO2 requirement (experimental B split) [cytoplasm] + 0.19455 Protein-incorporated L-leucine_C6H13NO2 requirement (experimental B split) [cytoplasm] + 0.275005 Protein-incorporated L-lysine_C6H14N2O2 requirement (experimental B split) [cytoplasm] + 0.044232 Protein-incorporated L-methionine_C5H11NO2S requirement (experimental B split) [cytoplasm] + 0.082571 Protein-incorporated L-phenylalanine_C9H11NO2 requirement (experimental B split) [cytoplasm] + 0.206372 Protein-incorporated L-proline_C5H9NO2 requirement (experimental B split) [cytoplasm] + 0.284699 Protein-incorporated L-serine_C3H7NO3 requirement (experimental B split) [cytoplasm] + 0.210543 Protein-incorporated L-threonine_C4H9NO3 requirement (experimental B split) [cytoplasm] + 0.002154 Protein-incorporated L-tryptophan_C11H12N2O2 requirement (experimental B split) [cytoplasm] + 0.041282 Protein-incorporated L-tyrosine_C9H11NO3 requirement (experimental B split) [cytoplasm] + 0.0001 ubiquinone-9 [mitochondria] + 1.2e-06 TDP [cytoplasm] + 1e-06 heme a [cytoplasm] + 3.04e-05 iron_Fe [cytoplasm] + 1e-05 lipoylprotein [mitochondria] + 1e-05 lipoyl-E2 (N6-lipoyl-L-lysyl-[Lat1/Kgd2]) [mitochondria] + 0.00265 NAD [cytoplasm] + 0.00057 NADP(+)_C21H28N7O17P3 [cytoplasm] + 6.34e-05 THF [cytoplasm] + 1e-05 FAD [cytoplasm] + 0.00019 CoA [cytoplasm] + 0.00099 riboflavin [cytoplasm] + 0.0001 dolichyl phosphate [endoplasmic reticulum] + 0.00054 sphingolipid ceramide pool (pseudo-metabolite) [endoplasmic reticulum] -> 23.09 H+_p+1 [cytoplasm] + 23.09 phosphate [cytoplasm] + 23.09 ADP [cytoplasm] + biomass [cytoplasm] + 1e-05 apo-glycine cleavage H-protein (L-lysyl-[GcvH]) [mitochondria] + 1e-05 apo-E2 lipoyl domain (L-lysyl-[Lat1/Kgd2]) [mitochondria]. biomass_C, no gene assigned.
- octanoyl-ACP + apo-glycine cleavage H-protein (L-lysyl-[GcvH]) -> octanoyl-H-protein (N6-octanoyl-L-lysyl-[GcvH]) + ACP1 in the mitochondria. octanoyl-[ACP]:H-protein N-octanoyltransferase, mitochondrial (LIP2-type) (EC 2.3.1.181), encoded by YALI1F34729g.
- lipoylprotein + apo-E2 lipoyl domain (L-lysyl-[Lat1/Kgd2]) -> apo-glycine cleavage H-protein (L-lysyl-[GcvH]) + lipoyl-E2 (N6-lipoyl-L-lysyl-[Lat1/Kgd2]) in the mitochondria. LIP3-dependent lipoylation of E2 lipoyl domains, mitochondrial (lumped; mechanism unresolved), encoded by YALI1C04991g and COBRAProtein387 [YALI1E00574g].
- 0.035251 ergosterol [cytoplasm] + 0.172773 Val-tRNA(Val) [cytoplasm] + 0.943397 (1-3)-beta-D-glucan [cytoplasm] + 0.235849 mannan [cytoplasm] + 23.09 ATP [cytoplasm] + 0.059363 UMP [cytoplasm] + 3.5e-05 phosphatidyl-L-serine [endosomal membrane] + 7.5e-05 1-phosphatidyl-1D-myo-inositol [endosomal membrane] + 0.000237 phosphatidylethanolamine [lipid particle] + 0.000346 phosphatidylcholine [lipid particle] + 5.8e-05 phosphatidate [lipid particle] + 0.567939 Ala-tRNA(Ala) [cytoplasm] + 0.125563 Arg-tRNA(Arg) [cytoplasm] + 0.186498 Asn-tRNA(Asn) [cytoplasm] + 23.09 H2O [cytoplasm] + 0.186531 Asp-tRNA(Asp) [cytoplasm] + 0.003029 zymosterol [cytoplasm] + 0.868358 chitin [cytoplasm] + 0.003632 Cys-tRNA(Cys) [cytoplasm] + 0.010436 dCMP [cytoplasm] + 0.009226 dGMP [cytoplasm] + 0.010353 dTMP [cytoplasm] + 0.243866 Gln-tRNA(Gln) [cytoplasm] + 0.243904 Glu-tRNA(Glu) [cytoplasm] + 0.509943 Gly-tRNA(Gly) [cytoplasm] + 0.053881 His-tRNA(His) [cytoplasm] + 0.090566 Ile-tRNA(Ile) [cytoplasm] + 0.19455 Leu-tRNA(Leu) [cytoplasm] + 0.275005 Lys-tRNA(Lys) [cytoplasm] + 0.044232 Met-tRNA(Met) [cytoplasm] + 0.082571 Phe-tRNA(Phe) [cytoplasm] + 0.055401 AMP [cytoplasm] + 0.01007 dAMP [cytoplasm] + 0.206372 Pro-tRNA(Pro) [cytoplasm] + 0.050871 GMP [cytoplasm] + 0.284699 Ser-tRNA(Ser) [cytoplasm] + 0.05721 CMP [cytoplasm] + 0.02 sulphate [cytoplasm] + 0.210543 Thr-tRNA(Thr) [cytoplasm] + 0.002154 Trp-tRNA(Trp) [cytoplasm] + 0.041282 Tyr-tRNA(Tyr) [cytoplasm] -> 0.172773 tRNA(Val) [cytoplasm] + 23.09 H+_p+1 [cytoplasm] + 23.09 ADP [cytoplasm] + 0.567939 tRNA(Ala) [cytoplasm] + 0.125563 tRNA(Arg) [cytoplasm] + 0.186498 tRNA(Asn) [cytoplasm] + 0.186531 tRNA(Asp) [cytoplasm] + 23.09 phosphate [cytoplasm] + 0.003632 tRNA(Cys) [cytoplasm] + 0.243866 tRNA(Gln) [cytoplasm] + 0.243904 tRNA(Glu) [cytoplasm] + 0.509943 tRNA(Gly) [cytoplasm] + 0.053881 tRNA(His) [cytoplasm] + 0.090566 tRNA(Ile) [cytoplasm] + 0.19455 tRNA(Leu) [cytoplasm] + 0.275005 tRNA(Lys) [cytoplasm] + 0.044232 tRNA(Met) [cytoplasm] + 0.082571 tRNA(Phe) [cytoplasm] + 0.206372 tRNA(Pro) [cytoplasm] + 0.284699 tRNA(Ser) [cytoplasm] + 0.210543 tRNA(Thr) [cytoplasm] + 0.002154 tRNA(Trp) [cytoplasm] + 0.041282 tRNA(Tyr) [cytoplasm]. Biomass synthesis core structural (essential catalytic and structural polymers only), no gene assigned.
- 0.035251 ergosterol [cytoplasm] + 0.172773 Val-tRNA(Val) [cytoplasm] + 0.943397 (1-3)-beta-D-glucan [cytoplasm] + 0.235849 mannan [cytoplasm] + 23.09 ATP [cytoplasm] + 0.059363 UMP [cytoplasm] + 3.5e-05 phosphatidyl-L-serine [endosomal membrane] + 0.000234 triglyceride [lipid particle] + 7.5e-05 1-phosphatidyl-1D-myo-inositol [endosomal membrane] + 0.000237 phosphatidylethanolamine [lipid particle] + 0.000346 phosphatidylcholine [lipid particle] + 5.8e-05 phosphatidate [lipid particle] + 0.567939 Ala-tRNA(Ala) [cytoplasm] + 0.00686 trehalose [cytoplasm] + 0.125563 Arg-tRNA(Arg) [cytoplasm] + 0.186498 Asn-tRNA(Asn) [cytoplasm] + 23.09 H2O [cytoplasm] + 0.186531 Asp-tRNA(Asp) [cytoplasm] + 0.003029 zymosterol [cytoplasm] + 0.868358 chitin [cytoplasm] + 0.003632 Cys-tRNA(Cys) [cytoplasm] + 0.010436 dCMP [cytoplasm] + 0.009226 dGMP [cytoplasm] + 0.010353 dTMP [cytoplasm] + 0.243866 Gln-tRNA(Gln) [cytoplasm] + 0.243904 Glu-tRNA(Glu) [cytoplasm] + 0.509943 Gly-tRNA(Gly) [cytoplasm] + 0.053881 His-tRNA(His) [cytoplasm] + 0.090566 Ile-tRNA(Ile) [cytoplasm] + 0.19455 Leu-tRNA(Leu) [cytoplasm] + 0.275005 Lys-tRNA(Lys) [cytoplasm] + 0.044232 Met-tRNA(Met) [cytoplasm] + 0.082571 Phe-tRNA(Phe) [cytoplasm] + 0.055401 AMP [cytoplasm] + 0.01007 dAMP [cytoplasm] + 0.206372 Pro-tRNA(Pro) [cytoplasm] + 0.050871 GMP [cytoplasm] + 0.284699 Ser-tRNA(Ser) [cytoplasm] + 0.05721 CMP [cytoplasm] + 0.02 sulphate [cytoplasm] + 0.210543 Thr-tRNA(Thr) [cytoplasm] + 0.002154 Trp-tRNA(Trp) [cytoplasm] + 0.041282 Tyr-tRNA(Tyr) [cytoplasm] -> 0.172773 tRNA(Val) [cytoplasm] + 23.09 H+_p+1 [cytoplasm] + 23.09 ADP [cytoplasm] + 0.567939 tRNA(Ala) [cytoplasm] + 0.125563 tRNA(Arg) [cytoplasm] + 0.186498 tRNA(Asn) [cytoplasm] + 0.186531 tRNA(Asp) [cytoplasm] + 23.09 phosphate [cytoplasm] + 0.003632 tRNA(Cys) [cytoplasm] + 0.243866 tRNA(Gln) [cytoplasm] + 0.243904 tRNA(Glu) [cytoplasm] + 0.509943 tRNA(Gly) [cytoplasm] + 0.053881 tRNA(His) [cytoplasm] + 0.090566 tRNA(Ile) [cytoplasm] + 0.19455 tRNA(Leu) [cytoplasm] + 0.275005 tRNA(Lys) [cytoplasm] + 0.044232 tRNA(Met) [cytoplasm] + 0.082571 tRNA(Phe) [cytoplasm] + 0.206372 tRNA(Pro) [cytoplasm] + 0.284699 tRNA(Ser) [cytoplasm] + 0.210543 tRNA(Thr) [cytoplasm] + 0.002154 tRNA(Trp) [cytoplasm] + 0.041282 tRNA(Tyr) [cytoplasm]. Biomass synthesis full physiological (including storage carbohydrates and lipids), no gene assigned.
- ATP + inosine -> IMP + ADP in the cytoplasm. insosine kinase (EC 2.7.1.73), no gene assigned.
- H2O + dGTP -> phosphate + dGDP in the cytoplasm. nucleoside-triphosphatase (dGTP) (EC 3.6.1.-, 3.6.1.15), no gene assigned.
- H2O + dGDP -> phosphate + dGMP in the cytoplasm. nucleoside-diphosphatase (dGDP) (EC 3.6.1.55, 3.6.1.6, 3.1.3.5), no gene assigned.
- ATP + pantetheine 4'-phosphate -> 2 H+_p+1 + diphosphate + 3'-dephospho-CoA in the mitochondria. panthetheine-phosphate adenylyltransferase (EC 2.7.7.3), no gene assigned.
- ATP + 5-formyltetrahydrofolic acid + H+_p+1 -> phosphate + ADP + 5,10-methenyl-THF in the mitochondria. 5-formethyltetrahydrofolate cyclo-ligase (EC 6.3.3.2), no gene assigned.
- H2O + H+_p+1 + 1-pyrroline-3-hydroxy-5-carboxylic acid -> L-4-hydroxyglutamic semialdehyde in the mitochondria. L-1-pyrroline-3-hydroxy-5-carboxylate spontaneous conversion to L-4-hydroxyglutamate semialdehyde, no gene assigned.
- ATP + pyridoxal -> ADP + pyridoxal 5'-phosphate in the cytoplasm. pyridoxal kinase (EC 2.7.1.35), encoded by COBRAProtein874 [YALI1A08512g].
- phosphate + uridine <-> uracil + alpha-D-ribose 1-phosphate in the cytoplasm. pyrimidine-nucleoside phosphorylase (uracil) (EC 2.4.2.2, 2.4.2.3, 2.4.2.4), no gene assigned.
- ATP + TMP -> ADP + TDP in the cytoplasm. thiamine-phosphate kinase (EC 2.7.4.16), no gene assigned. Closed in the default model.
- ATP + thymidine -> ADP + dTMP in the cytoplasm. thymidine kinase (ATP:thymidine) (EC 2.7.1.145, 2.7.1.21, 2.7.1.76), no gene assigned.
- sedoheptulose 1,7-bisphosphate + H2O -> phosphate + sedoheptulose 7-phosphate in the cytoplasm. sedoheptulose bisphosphatase, encoded by YALI1_D11686g [YALI1D11686g].
- H2O + cis-aconitate <-> isocitrate in the cytoplasm. cis-aconitate(3-) to isocitrate (EC 4.2.1.3, 4.2.1.-), encoded by YALI1_D11984g [YALI1D11984g].
- succinyl-CoA + acetate <-> acetyl-CoA + succinate in the mitochondria. succinyl-CoA:acetate CoA transferase (EC 3.1.2.1), encoded by COBRAProtein87 [YALI1E36437g].
- H2O + uridine -> uracil + D-ribose in the cytoplasm. uridine hydrolase (EC 3.2.2.3, 3.2.2.8), encoded by YALI1_F05220g [YALI1F05220g].
- CTP + diglyceride -> H+_p+1 + phosphatidate + CDP in the endosomal membrane. DAG kinase, encoded by YALI1_F25444g [YALI1F25444g]. Closed in the default model.
- H2O + 1-acyl-sn-glycerol 3-phosphate -> phosphate + 1-monoglyceride in the cytoplasm. lysoPA phosphatase, cytoplasm, encoded by YALI1_F34187g [YALI1F34187g].
- H2O + 1-acyl-sn-glycerol 3-phosphate -> phosphate + 1-monoglyceride in the vacuolar membrane. lysoPA phosphatase, vacuolar membrane, encoded by YALI1_B19107g [YALI1B19107g].
- H2O + 1-acyl-sn-glycerol 3-phosphate -> phosphate + 1-monoglyceride in the Golgi membrane. lysoPA phosphatase, Golgi membrane, encoded by YALI1_B19107g [YALI1B19107g].
- H2O + phosphatidylcholine -> H+_p+1 + fatty acid + 1-acylglycerophosphocholine in the lipid particle. PC phospholipase A2, lipid particle (EC 3.1.1.-), encoded by YALI1_F13550g [YALI1F13550g].
- ATP + phosphatidate <-> ADP + 1,2-diacylglycerol 3-diphosphate in the vacuolar membrane. PA kinase, vacuolar membrane, no gene assigned.
- acyl-CoA + 1-acyl-sn-glycerol 3-phosphate -> CoA + phosphatidate in the endosomal membrane. 1-acyl-sn-gylcerol-3-phosphate acyltransferase (EC 2.3.1.51), encoded by YALI1_E22736g [YALI1E22736g] or YALI1_F25951g [YALI1F25951g]. Closed in the default model.
- acyl-CoA + 1-acyl-sn-glycerol 3-phosphate -> CoA + phosphatidate in the lipid particle. 1-acyl-sn-gylcerol-3-phosphate acyltransferase (EC 2.3.1.51, 3.1.1.-), encoded by YALI1_E22736g [YALI1E22736g] or YALI1_F13550g [YALI1F13550g] or YALI1_D21511g [YALI1D21511g]. Closed in the default model.
- CoA + ATP + linoleate -> diphosphate + AMP + linoleoyl-CoA in the endosomal membrane. fatty-acid--CoA ligase (octadecadienoate), ER membrane, encoded by YALI1_D22124g [YALI1D22124g].
- CoA + ATP + linoleate -> diphosphate + AMP + linoleoyl-CoA in the lipid particle. fatty-acid--CoA ligase (octadecadienoate), lipid particle, encoded by YALI1_D22124g [YALI1D22124g].
- CoA + ATP + linoleate -> AMP + diphosphate + linoleoyl-CoA in the peroxisome. fatty-acid--CoA ligase (octadecadienoate), peroxisome, encoded by YALI1_E19172g [YALI1E19172g].
- glycerol [mitochondrial membrane] <-> glycerol [cytoplasm]. glycerol transport, mm - cy, no gene assigned.
- H2O + L-asparagine <-> ammonium + L-aspartate in the cytoplasm. L-asparaginase (EC 3.5.1.1, 3.5.1.38, 3.5.5.4), no gene assigned.
- 2-deoxy-D-ribose [cytoplasm] <-> 2-Deoxy-D-Ribose [extracellular]. 2-Deoxy-D-Ribose transport, encoded by YALI1_D23885g [YALI1D23885g].
- ATP + H2O -> ADP + phosphate in the cytoplasm. Nucleoside-triphosphatase (ATP) (EC 7.1.2.2), encoded by COBRAProtein663 [YALI1A09766g] or COBRAProtein94 [YALI1E41893g].
- oxaloacetate -> CO2 + pyruvate in the mitochondria. Oxaloacetate decarboxylase (EC 1.1.1.38), encoded by COBRAProtein484 [YALI1E22303g].
- sphinganine 1-phosphate [endoplasmic reticulum] <-> O-phosphoethanolamine [cytoplasm] + hexadecanal [cytoplasm]. Sphinganine phosphate lyase (EC 4.1.2.27), encoded by COBRAProtein583 [YALI1E33285g].
- D-glucose [cytoplasm] + phosphate [endoplasmic reticulum] <-> D-glucose 6-phosphate [cytoplasm] + H2O [endoplasmic reticulum]. Glucose-6-phosphate phosphatase, edoplasmic reticular (EC 3.1.3.2), encoded by COBRAProtein94 [YALI1E41893g].
- UTP + H2O -> UDP + phosphate in the cytoplasm. Nucleoside-triphosphatase (UTP) (EC 3.1.3.2), encoded by COBRAProtein94 [YALI1E41893g].
- D-gluconate [cytoplasm] + phosphate [cytoplasm] <-> 6-phospho-D-gluconate [cytoplasm] + H2O [peroxisome]. Phosphogluconate phosphatase (EC 3.1.3.2), encoded by COBRAProtein94 [YALI1E41893g].
- ADP + H2O -> AMP + phosphate in the cytoplasm. Nucleoside diphosphatase  ADP (EC 3.1.3.2), encoded by COBRAProtein94 [YALI1E41893g].
- phosphoenolpyruvate + H2O -> pyruvate + phosphate in the cytoplasm. PGAM1 PhosHydro (EC 3.1.3.2), encoded by COBRAProtein94 [YALI1E41893g].
- GTP + H2O -> GDP + phosphate in the cytoplasm. Nucleoside-triphosphatase (GTP) (EC 3.1.3.2), encoded by COBRAProtein94 [YALI1E41893g].
- Val-tRNA(Val) -> Protein-incorporated L-valine_C5H11NO2 requirement (experimental B split) + tRNA(Val) in the cytoplasm. Biomass incorporation of L-valine_C5H11NO2 through charged tRNA, no gene assigned.
- Ala-tRNA(Ala) -> Protein-incorporated L-alanine_C3H7NO2 requirement (experimental B split) + tRNA(Ala) in the cytoplasm. Biomass incorporation of L-alanine_C3H7NO2 through charged tRNA, no gene assigned.
- Arg-tRNA(Arg) -> Protein-incorporated L-arginine_C6H14N4O2 requirement (experimental B split) + tRNA(Arg) in the cytoplasm. Biomass incorporation of L-arginine_C6H14N4O2 through charged tRNA, no gene assigned.
- Asn-tRNA(Asn) -> Protein-incorporated L-asparagine_C4H8N2O3 requirement (experimental B split) + tRNA(Asn) in the cytoplasm. Biomass incorporation of L-asparagine_C4H8N2O3 through charged tRNA, no gene assigned.
- Asp-tRNA(Asp) -> Protein-incorporated L-aspartate_C4H7NO4 requirement (experimental B split) + tRNA(Asp) in the cytoplasm. Biomass incorporation of L-aspartate_C4H7NO4 through charged tRNA, no gene assigned.
- Cys-tRNA(Cys) -> Protein-incorporated L-cysteine_C3H7NO2S requirement (experimental B split) + tRNA(Cys) in the cytoplasm. Biomass incorporation of L-cysteine_C3H7NO2S through charged tRNA, no gene assigned.
- Gln-tRNA(Gln) -> Protein-incorporated L-glutamine_C5H10N2O3 requirement (experimental B split) + tRNA(Gln) in the cytoplasm. Biomass incorporation of L-glutamine_C5H10N2O3 through charged tRNA, no gene assigned.
- Glu-tRNA(Glu) -> Protein-incorporated L-glutamate_C5H9NO4 requirement (experimental B split) + tRNA(Glu) in the cytoplasm. Biomass incorporation of L-glutamate_C5H9NO4 through charged tRNA, no gene assigned.
- Gly-tRNA(Gly) -> Protein-incorporated L-glycine_C2H5NO2 requirement (experimental B split) + tRNA(Gly) in the cytoplasm. Biomass incorporation of L-glycine_C2H5NO2 through charged tRNA, no gene assigned.
- His-tRNA(His) -> Protein-incorporated L-histidine_C6H9N3O2 requirement (experimental B split) + tRNA(His) in the cytoplasm. Biomass incorporation of L-histidine_C6H9N3O2 through charged tRNA, no gene assigned.
- Ile-tRNA(Ile) -> Protein-incorporated L-isoleucine_C6H13NO2 requirement (experimental B split) + tRNA(Ile) in the cytoplasm. Biomass incorporation of L-isoleucine_C6H13NO2 through charged tRNA, no gene assigned.
- Leu-tRNA(Leu) -> Protein-incorporated L-leucine_C6H13NO2 requirement (experimental B split) + tRNA(Leu) in the cytoplasm. Biomass incorporation of L-leucine_C6H13NO2 through charged tRNA, no gene assigned.
- Lys-tRNA(Lys) -> Protein-incorporated L-lysine_C6H14N2O2 requirement (experimental B split) + tRNA(Lys) in the cytoplasm. Biomass incorporation of L-lysine_C6H14N2O2 through charged tRNA, no gene assigned.
- Met-tRNA(Met) -> Protein-incorporated L-methionine_C5H11NO2S requirement (experimental B split) + tRNA(Met) in the cytoplasm. Biomass incorporation of L-methionine_C5H11NO2S through charged tRNA, no gene assigned.
- Phe-tRNA(Phe) -> Protein-incorporated L-phenylalanine_C9H11NO2 requirement (experimental B split) + tRNA(Phe) in the cytoplasm. Biomass incorporation of L-phenylalanine_C9H11NO2 through charged tRNA, no gene assigned.
- Pro-tRNA(Pro) -> Protein-incorporated L-proline_C5H9NO2 requirement (experimental B split) + tRNA(Pro) in the cytoplasm. Biomass incorporation of L-proline_C5H9NO2 through charged tRNA, no gene assigned.
- Ser-tRNA(Ser) -> Protein-incorporated L-serine_C3H7NO3 requirement (experimental B split) + tRNA(Ser) in the cytoplasm. Biomass incorporation of L-serine_C3H7NO3 through charged tRNA, no gene assigned.
- Thr-tRNA(Thr) -> Protein-incorporated L-threonine_C4H9NO3 requirement (experimental B split) + tRNA(Thr) in the cytoplasm. Biomass incorporation of L-threonine_C4H9NO3 through charged tRNA, no gene assigned.
- Trp-tRNA(Trp) -> Protein-incorporated L-tryptophan_C11H12N2O2 requirement (experimental B split) + tRNA(Trp) in the cytoplasm. Biomass incorporation of L-tryptophan_C11H12N2O2 through charged tRNA, no gene assigned.
- Tyr-tRNA(Tyr) -> Protein-incorporated L-tyrosine_C9H11NO3 requirement (experimental B split) + tRNA(Tyr) in the cytoplasm. Biomass incorporation of L-tyrosine_C9H11NO3 through charged tRNA, no gene assigned.
- ceramide-1-(C24) -> sphingolipid ceramide pool (pseudo-metabolite) in the endoplasmic reticulum. ceramide pool from ceramide-1-(C24)_ [C_er] (pseudo-reaction), no gene assigned.
- ceramide-2-(C24) -> sphingolipid ceramide pool (pseudo-metabolite) in the endoplasmic reticulum. ceramide pool from ceramide-2-(C24)_ [C_er] (pseudo-reaction), no gene assigned.
- ceramide-2'-(C24) -> sphingolipid ceramide pool (pseudo-metabolite) in the endoplasmic reticulum. ceramide pool from ceramide-2'-(C24)_ [C_er] (pseudo-reaction), no gene assigned.
- ceramide-1-(C26) -> sphingolipid ceramide pool (pseudo-metabolite) in the endoplasmic reticulum. ceramide pool from ceramide-1-(C26)_ [C_er] (pseudo-reaction), no gene assigned.
- ceramide-2-(C26) -> sphingolipid ceramide pool (pseudo-metabolite) in the endoplasmic reticulum. ceramide pool from ceramide-2-(C26)_ [C_er] (pseudo-reaction), no gene assigned.
- ceramide-2'-(C26) -> sphingolipid ceramide pool (pseudo-metabolite) in the endoplasmic reticulum. ceramide pool from ceramide-2'-(C26)_ [C_er] (pseudo-reaction), no gene assigned.
- ceramide-3-(C24) -> sphingolipid ceramide pool (pseudo-metabolite) in the endoplasmic reticulum. ceramide pool from ceramide-3-(C24)_ [C_er] (pseudo-reaction), no gene assigned.
- ceramide-3-(C26) -> sphingolipid ceramide pool (pseudo-metabolite) in the endoplasmic reticulum. ceramide pool from ceramide-3-(C26)_ [C_er] (pseudo-reaction), no gene assigned.
- ceramide-4-(C24) -> sphingolipid ceramide pool (pseudo-metabolite) in the endoplasmic reticulum. ceramide pool from ceramide-4-(C24)_ [C_er] (pseudo-reaction), no gene assigned.
- ceramide-4-(C26) -> sphingolipid ceramide pool (pseudo-metabolite) in the endoplasmic reticulum. ceramide pool from ceramide-4-(C26)_ [C_er] (pseudo-reaction), no gene assigned.
- H2O + dUMP -> phosphate + 2'-deoxyuridine in the cytoplasm. 5'-nucleotidase (dUMP) (EC 3.1.3.-, 3.1.3.2, 3.1.3.31, 3.1.3.5, 3.1.3.89), no gene assigned.
- ATP + 2'-deoxyuridine -> ADP + dUMP in the cytoplasm. deoxyuridine kinase (ATP:deoxyuridine) (EC 2.7.1.145, 2.7.1.21), no gene assigned.
- H2O + 1,2-diacylglycerol 3-diphosphate -> H+_p+1 + phosphate + phosphatidate in the Golgi membrane. DGPP phosphatase, encoded by YALI1_B19107g [YALI1B19107g].
- ATP + phosphatidate <-> ADP + 1,2-diacylglycerol 3-diphosphate in the Golgi membrane. PA kinase, Golgi membrane, no gene assigned.
- acyl-CoA + 1-acylglycerophosphoethanolamine -> CoA + phosphatidylethanolamine in the lipid particle. lysoPE acyltransferase, lipid particle (EC 3.1.1.-), encoded by COBRAProtein924 [YALI1D20257g].
- H2O + phosphatidylethanolamine -> H+_p+1 + fatty acid + 1-acylglycerophosphoethanolamine in the lipid particle. PE phospholipase A2, lipid particle (EC 3.1.1.-), encoded by YALI1_F13550g [YALI1F13550g].